Lysine metabolism in an organism or community that the file does not name
Subsystem of SRR9220443.asm1 (Gibbons-Lab/2021_microbiome_course_data), a genome-scale metabolic model of an organism or community that the file does not name. It holds 5 reactions and 3 genes.
The model file names no subsystems; reactions are grouped by the subsystem or pathway that their identifiers have in BiGG, VMH, KEGG or MetaCyc, so a group may be only a fragment of its pathway.

1. L-aminoadipate-semialdehyde dehydrogenase (NADH), EC 1.2.1.31
   L 2 Aminoadipate 6 semialdehyde + H2O + Nicotinamide adenine dinucleotide → L 2 Aminoadipate + 2 H+ + Nicotinamide adenine dinucleotide - reduced  (cytosol)
   Rhea 12308, 12309; KEGG R03102; MetaNetX MNXR95158

2. 2 aminoadipate transaminase, EC 2.6.1.39
   2 Oxoadipate + L-Glutamate ⇌ L 2 Aminoadipate + 2-Oxoglutarate  (cytosol)
   Genes: k141_16_260 or k141_17_62
   Rhea 12601, 12602; KEGG R01939; MetaNetX MNXR95160

3. Glutaryl-CoA synthetase, EC 6.2.1.6
   ATP + Coenzyme A + Glutarate → ADP + Glutaryl-CoA mitochondria + Phosphate  (cytosol)
   Genes: k141_17_93
   Rhea 14169, 14170; KEGG R02402; MetaNetX MNXR100212

4. Glutaryl CoAdihydrolipoamide S succinyltransferase, EC 2.3.1.61
   S-Glutaryldihydrolipoamide + Coenzyme A ⇌ Dihydrolipoamide + Glutaryl-CoA mitochondria  (cytosol)
   MetaNetX MNXR100213

5. 2 Oxoadipatelipoamde 2 oxidoreductase decarboxylating and acceptor succinylating, EC 1.2.4.2
   2 Oxoadipate + H+ + Lipoamide → S-Glutaryldihydrolipoamide + CO2  (cytosol)
   MetaNetX MNXR102246